AGORA2 Streptococcus pneumoniae SPN1041: CoA synthesis
Organism: Streptococcus pneumoniae SPN1041
11 reactions and 8 genes.

reaction | equation | compartment | EC | gene rule | PMID
acyl-carrier protein synthase | apoprotein + CoA => acyl carrier protein + H+ + adenosine 3,5-bismonophosphate(4-) | cytosol | 2.7.8.7 | SPN1041_RS09845 | -
3-methyl-2-oxobutanoate hydroxymethyltransferase | 3-methyl-2-oxobutanoate + H2O + 5,10-Methylenetetrahydrofolate => 2-Dehydropantoate + 5,6,7,8-Tetrahydrofolate | cytosol | 2.1.2.11 | - | -
2 dehydropantoate 2 reductase | 2-Dehydropantoate + H+ + NADPH <=> NADP+ + (R)-Pantoate | cytosol | 1.1.1.169 | SPN1041_RS05245 | -
pantothenate synthase | beta-alanine + ATP + (R)-Pantoate => AMP + H+ + (R)-Pantothenate + Diphosphate | cytosol | 6.3.2.1 | - | -
Pantothenate Kinase | ATP + (R)-Pantothenate => D-4-Phosphopantothenate + ADP + H+ | cytosol | 2.7.1.33 | 869310.3.210_7.peg | -
Phosphopantothenate-Cysteine Ligase | D-4-Phosphopantothenate + ATP + L-cysteine => N-((R)-4-Phosphopantothenoyl)-L-cysteine + AMP + H+ + Diphosphate | cytosol | 6.3.2.-, 6.3.2.5 | SPN1041_RS03785 | -
Phosphopantothenoylcysteine Decarboxylase | N-((R)-4-Phosphopantothenoyl)-L-cysteine + H+ => CO2 + Pantetheine 4-phosphate | cytosol | 4.1.1.36 | 869310.3.763.peg | -
Phosphopantetheine Adenylyltransferase (Ec 2.7.7.3) | ATP + H+ + Pantetheine 4-phosphate => Dephospho-CoA + Diphosphate | cytosol | - | 869310.3.933_15.peg | -
Dephospho Coenzyme A Kinase | ATP + Dephospho-CoA => ADP + CoA + H+ | cytosol | 2.7.1.24 | 869310.3.1602_12.peg | -
ATP:Pantothenate 4-Phosphotransferase | ATP + pantetheine <=> ADP + H+ + Pantetheine 4-phosphate | cytosol | 2.7.1.33 | 869310.3.210_7.peg | -
(R)-4-Phosphopantothenate:L-Cysteine Ligase Ec:6.3.2.5 | D-4-Phosphopantothenate + CTP + L-cysteine => N-((R)-4-Phosphopantothenoyl)-L-cysteine + CMP + H+ + Diphosphate | cytosol | 6.3.2.5 | 869310.3.764.peg | -